A KEGG organism pathway
Organism: Francisella orientalis LADL 07-285A (Prokaryotes > Bacteria > other Gammaproteobacteria > Francisella) (part 2 of 5)
Genes are placed on KEGG's reference pathway by orthology. The organism may not use every step.

Reaction sequence 10:
Step 2: dUDP <=> dUTP. Reaction R02331 (M973_01735), as in step 8 of reaction sequence 5.
Step 3: dUTP <=> dUMP. dUTP + H2O <=> dUMP + Diphosphate (R02100, EC 3.6.1.23). Catalysed by dUTP diphosphatase: M973_01500.
Step 4: dUMP <=> dTMP. dUMP + 5,10-Methylenetetrahydrofolate <=> Dihydrofolate + dTMP (R02101, EC 2.1.1.45). Catalysed by thymidylate synthase: M973_07210.
Step 5: dTMP <=> dTDP. ATP + dTMP <=> ADP + dTDP (R02094, EC 2.7.4.9). Catalysed by dTMP kinase: M973_09360.
Step 6: dTDP <=> dTTP. ATP + dTDP <=> ADP + dTTP (R02093, EC 2.7.4.6). Catalysed by nucleoside-diphosphate kinase: M973_01735.

Reaction sequence 11:
Step 1: IMP <=> Xanthosine 5'-phosphate. IMP + NAD+ + H2O <=> Xanthosine 5'-phosphate + NADH + H+ (R01130, EC 1.1.1.205). Catalysed by IMP dehydrogenase: M973_03920.
Step 2: Xanthosine 5'-phosphate <=> GMP. ATP + Xanthosine 5'-phosphate + Ammonia <=> AMP + Diphosphate + GMP (R01230, EC 6.3.5.2). Catalysed by GMP synthase (glutamine-hydrolysing): guaA (M973_05645). Alternatively: ATP + Xanthosine 5'-phosphate + L-Glutamine + H2O <=> AMP + Diphosphate + GMP + L-Glutamate (R01231, EC 6.3.5.2). Catalysed by GMP synthase (glutamine-hydrolysing): guaA.
Step 3: GMP <=> GDP. ATP + GMP <=> ADP + GDP (R00332, EC 2.7.4.8). Catalysed by guanylate kinase: M973_04900.
Step 4: GDP <=> GTP. ATP + GDP <=> ADP + GTP (R00330, EC 2.7.4.6). Catalysed by nucleoside-diphosphate kinase: M973_01735.

Reaction sequence 12:
Step 1: UMP <=> UDP. ATP + UMP <=> ADP + UDP (R00158, EC 2.7.4.22). Catalysed by uridylate kinase: pyrH (M973_01480).
Step 2: UDP <=> UTP. ATP + UDP <=> ADP + UTP (R00156, EC 2.7.4.6). Catalysed by nucleoside-diphosphate kinase: M973_01735.
Step 3: UTP <=> CTP. ATP + UTP + Ammonia <=> ADP + Orthophosphate + CTP (R00571, EC 6.3.4.2). Catalysed by CTP synthase: pyrG (M973_01730). Alternatively: ATP + UTP + L-Glutamine + H2O <=> ADP + Orthophosphate + CTP + L-Glutamate (R00573, EC 6.3.4.2). Catalysed by CTP synthase: pyrG.
Step 4: CTP <=> CDP. ATP + CDP <=> ADP + CTP (R00570, EC 2.7.4.6). Catalysed by nucleoside-diphosphate kinase: M973_01735.

Reaction sequence 13:
Step 1: D-Fructose 6-phosphate + D-Glyceraldehyde 3-phosphate <=> D-Erythrose 4-phosphate + D-Xylulose 5-phosphate (R01067, EC 2.2.1.1). Catalysed by transketolase: M973_07660.
Step 2: D-Erythrose 4-phosphate + D-Fructose 6-phosphate <=> Sedoheptulose 7-phosphate + D-Glyceraldehyde 3-phosphate. Sedoheptulose 7-phosphate + D-Glyceraldehyde 3-phosphate <=> D-Erythrose 4-phosphate + D-Fructose 6-phosphate (R08575, EC 2.2.1.2). Catalysed by transaldolase: M973_05835.
Step 3: Sedoheptulose 7-phosphate + D-Glyceraldehyde 3-phosphate <=> D-Ribose 5-phosphate + D-Xylulose 5-phosphate (R01641, EC 2.2.1.1). Catalysed by transketolase: M973_07660.
Step 4: D-Xylulose 5-phosphate <=> D-Ribulose 5-phosphate. D-Ribulose 5-phosphate <=> D-Xylulose 5-phosphate (R01529, EC 5.1.3.1). Catalysed by ribulose-phosphate 3-epimerase: M973_07035.
Step 5: D-Ribulose 5-phosphate <=> D-Ribose 5-phosphate. D-Ribose 5-phosphate <=> D-Ribulose 5-phosphate (R01056, EC 5.3.1.6). Catalysed by ribose 5-phosphate isomerase A: M973_06785.

Reaction sequence 14:
Step 1: Pantothenate <=> D-4'-Phosphopantothenate. ATP + Pantothenate <=> ADP + D-4'-Phosphopantothenate (R03018, EC 2.7.1.33). Catalysed by type III pantothenate kinase: M973_09385.
Step 2: D-4'-Phosphopantothenate <=> (R)-4'-Phosphopantothenoyl-L-cysteine. CTP + D-4'-Phosphopantothenate + L-Cysteine <=> CMP + Diphosphate + (R)-4'-Phosphopantothenoyl-L-cysteine (R04231, EC 6.3.2.5). Catalysed by phosphopantothenoylcysteine decarboxylase / phosphopantothenate---cysteine ligase: M973_06300.
Step 3: (R)-4'-Phosphopantothenoyl-L-cysteine <=> Pantetheine 4'-phosphate. (R)-4'-Phosphopantothenoyl-L-cysteine <=> Pantetheine 4'-phosphate + CO2 (R03269, EC 4.1.1.36). Catalysed by phosphopantothenoylcysteine decarboxylase / phosphopantothenate---cysteine ligase: M973_06300.
Step 4: Pantetheine 4'-phosphate <=> Dephospho-CoA. ATP + Pantetheine 4'-phosphate <=> Diphosphate + Dephospho-CoA (R03035, EC 2.7.7.3). Catalysed by pantetheine-phosphate adenylyltransferase: M973_04095.
Step 5: Dephospho-CoA <=> CoA. ATP + Dephospho-CoA <=> ADP + CoA (R00130, EC 2.7.1.24). Catalysed by dephospho-CoA kinase: coaE (M973_08705).

Reaction sequence 15:
Step 1: IMP <=> N6-(1,2-Dicarboxyethyl)-AMP. GTP + IMP + L-Aspartate <=> GDP + Orthophosphate + N6-(1,2-Dicarboxyethyl)-AMP (R01135, EC 6.3.4.4). Catalysed by adenylosuccinate synthase: M973_01200.
Step 2: N6-(1,2-Dicarboxyethyl)-AMP <=> AMP. N6-(1,2-Dicarboxyethyl)-AMP <=> Fumarate + AMP (R01083, EC 4.3.2.2). Catalysed by adenylosuccinate lyase: M973_09930.
Step 3: AMP <=> ADP. ATP + AMP <=> 2 ADP (R00127, EC 2.7.4.3). Catalysed by adenylate kinase: M973_06370.
Step 4: ADP <=> ATP. ATP + NDP <=> ADP + Nucleoside triphosphate (R00331, EC 2.7.4.6). Catalysed by nucleoside-diphosphate kinase: M973_01735.

Reaction sequence 16:
Step 1: D-Ribulose 5-phosphate <=> D-Arabinose 5-phosphate. D-Arabinose 5-phosphate <=> D-Ribulose 5-phosphate (R01530, EC 5.3.1.13). Catalysed by arabinose-5-phosphate isomerase: M973_07040.
Step 2: D-Arabinose 5-phosphate <=> 3-Deoxy-D-manno-octulosonate 8-phosphate. 3-Deoxy-D-manno-octulosonate 8-phosphate + Orthophosphate <=> Phosphoenolpyruvate + D-Arabinose 5-phosphate + H2O (R03254, EC 2.5.1.55). Catalysed by 2-dehydro-3-deoxyphosphooctonate aldolase (KDO 8-P synthase): M973_03590.
Step 3: 3-Deoxy-D-manno-octulosonate 8-phosphate <=> 3-Deoxy-D-manno-octulosonate. 3-Deoxy-D-manno-octulosonate 8-phosphate + H2O <=> 3-Deoxy-D-manno-octulosonate + Orthophosphate (R03350, EC 3.1.3.45). Catalysed by 3-deoxy-D-manno-octulosonate 8-phosphate phosphatase (KDO 8-P phosphatase): M973_05680.
Step 4: 3-Deoxy-D-manno-octulosonate <=> CMP-3-deoxy-D-manno-octulosonate. CTP + 3-Deoxy-D-manno-octulosonate <=> Diphosphate + CMP-3-deoxy-D-manno-octulosonate (R03351, EC 2.7.7.38). Catalysed by 3-deoxy-manno-octulosonate cytidylyltransferase (CMP-KDO synthetase): M973_04845.

Reaction sequence 17:
Step 1: Glycine + Lipoylprotein <=> [Protein]-S8-aminomethyldihydrolipoyllysine + CO2 (R03425, EC 1.4.4.2). Catalysed by glycine cleavage system P protein (glycine dehydrogenase) subunit 1: M973_02970; glycine cleavage system P protein (glycine dehydrogenase) subunit 2: M973_02975.
Step 2: [Protein]-S8-aminomethyldihydrolipoyllysine + Tetrahydrofolate <=> Dihydrolipoylprotein + 5,10-Methylenetetrahydrofolate + Ammonia (R04125, EC 2.1.2.10). Catalysed by glycine cleavage system T protein (aminomethyltransferase): gcvT (M973_02960).
Step 3: Dihydrolipoylprotein <=> Lipoylprotein. Dihydrolipoylprotein + NAD+ <=> Lipoylprotein + NADH + H+ (R03815, EC 1.8.1.4). Catalysed by dihydrolipoyl dehydrogenase: M973_08685.
Step 4: From the substrate of step 2: Glycine + Tetrahydrofolate <=> Ammonia + 5,10-Methylenetetrahydrofolate. Glycine + Tetrahydrofolate + NAD+ <=> 5,10-Methylenetetrahydrofolate + Ammonia + CO2 + NADH + H+ (R01221, EC 1.4.1.27). Catalysed by glycine cleavage system P protein (glycine dehydrogenase) subunit 1: M973_02970; glycine cleavage system P protein (glycine dehydrogenase) subunit 2: M973_02975; dihydrolipoyl dehydrogenase: M973_08685; glycine cleavage system T protein (aminomethyltransferase): gcvT; glycine cleavage system H protein: M973_02965, M973_06845.

Reaction sequence 18 (genes listed for only part of it):
Step 1: Acetyl-CoA <=> Malonyl-CoA. ATP + Acetyl-CoA + HCO3- <=> ADP + Orthophosphate + Malonyl-CoA (R00742, EC 6.4.1.2). Catalysed by acetyl-CoA carboxylase, biotin carboxylase subunit: M973_03345; acetyl-CoA carboxylase carboxyl transferase subunit alpha: M973_08770; acetyl-CoA carboxylase carboxyl transferase subunit beta: M973_01740; acetyl-CoA carboxylase biotin carboxyl carrier protein: M973_03340.
Step 2: Malonyl-CoA <=> Malonyl-[acyl-carrier protein]. Malonyl-CoA + Acyl-carrier protein <=> CoA + Malonyl-[acyl-carrier protein] (R01626, EC 2.3.1.39). Catalysed by [acyl-carrier-protein] S-malonyltransferase: M973_07685.
Step 3: From the substrate of step 1: Acetyl-CoA <=> Acetyl-[acyl-carrier protein]. Reaction R01624. No gene is listed for this step.
Step 4: Acetyl-[acyl-carrier protein] + Malonyl-[acyl-carrier protein] <=> Acetoacetyl-[acp]. Reaction R04355 (M973_08985, M973_07700, M973_08970), as in step 1 of reaction sequence 1.
- Alternative to steps 3-4: Acetyl-CoA + Malonyl-[acyl-carrier protein] <=> Acetoacetyl-[acp]. Acetyl-CoA + Malonyl-[acyl-carrier protein] <=> Acetoacetyl-[acp] + CoA + CO2 (R10707, EC 2.3.1.180). Catalysed by 3-oxoacyl-[acyl-carrier-protein] synthase III: M973_07680, M973_08285.

Reaction sequence 19:
Step 1: D-Glucose 1-phosphate <=> dTDP-glucose. dTTP + D-Glucose 1-phosphate <=> Diphosphate + dTDP-glucose (R02328, EC 2.7.7.24). Catalysed by glucose-1-phosphate thymidylyltransferase: M973_08315.
Step 2: dTDP-glucose <=> dTDP-4-oxo-6-deoxy-D-glucose. dTDP-glucose <=> dTDP-4-oxo-6-deoxy-D-glucose + H2O (R06513, EC 4.2.1.46). Catalysed by dTDP-glucose 4,6-dehydratase: M973_08300.
Step 3: dTDP-4-oxo-6-deoxy-D-glucose <=> dTDP-4-dehydro-beta-L-rhamnose (R06514, EC 5.1.3.13). Catalysed by dTDP-4-dehydrorhamnose 3,5-epimerase: M973_08310.
Step 4: dTDP-4-dehydro-beta-L-rhamnose <=> dTDP-L-rhamnose. dTDP-L-rhamnose + NADP+ <=> dTDP-4-dehydro-beta-L-rhamnose + NADPH + H+ (R02777, EC 1.1.1.133). Catalysed by dTDP-4-dehydrorhamnose reductase: M973_08305.

Reaction sequence 20 (genes listed for only part of it):
Step 1: D-Glucose 1-phosphate <=> UDP-glucose. UTP + D-Glucose 1-phosphate <=> Diphosphate + UDP-glucose (R00289, EC 2.7.7.9). Catalysed by UTP--glucose-1-phosphate uridylyltransferase: M973_04745.
Step 2: UDP-glucose <=> Amylose. Reaction R00292. No gene is listed for this step.
Step 3: From the substrate of step 1: D-Glucose 1-phosphate <=> ADP-glucose. ATP + D-Glucose 1-phosphate <=> Diphosphate + ADP-glucose (R00948, EC 2.7.7.27). Catalysed by glucose-1-phosphate adenylyltransferase: glgC (M973_03040).
Step 4: ADP-glucose <=> Amylose. ADP-glucose + Amylose <=> ADP + Amylose (R02421, EC 2.4.1.21). Catalysed by starch synthase: glgA (M973_03045).
Step 5: Amylose <=> Starch (R02110, EC 2.4.1.18). Catalysed by 1,4-alpha-glucan branching enzyme: M973_03030.

Reaction sequence 21:
Step 1: Octanoyl-[acp] <=> [Lipoyl-carrier protein E2]-N6-octanoyl-L-lysine. Octanoyl-[acp] + Lipoyl-carrier protein E2 <=> [Lipoyl-carrier protein E2]-N6-octanoyl-L-lysine + Acyl-carrier protein (R12427, EC 2.3.1.181). Catalysed by lipoyl(octanoyl) transferase: M973_05700.
Step 2: [Lipoyl-carrier protein E2]-N6-octanoyl-L-lysine <=> Enzyme N6-(dihydrolipoyl)lysine. [Lipoyl-carrier protein E2]-N6-octanoyl-L-lysine + [Fe-S] cluster scaffold protein carrying a [4Fe-4S]2+ cluster + 2 S-Adenosyl-L-methionine + 2 Reduced [2Fe-2S] ferredoxin + 8 H+ <=> Enzyme N6-(dihydrolipoyl)lysine + [Fe-S] cluster scaffold protein + 2 Hydrogen sulfide + 4 Fe2+ + 2 L-Methionine + 2 5'-Deoxyadenosine + 2 Oxidized [2Fe-2S] ferredoxin (R12423, EC 2.8.1.8). Catalysed by lipoyl synthase: M973_04450.
Step 3: From the substrate of step 1: Octanoyl-[acp] <=> [Glycine cleavage system H]-N6-octanoyl-L-lysine. Octanoyl-[acp] + Glycine cleavage system H <=> [Glycine cleavage system H]-N6-octanoyl-L-lysine + Acyl-carrier protein (R12428, EC 2.3.1.181). Catalysed by lipoyl(octanoyl) transferase: M973_05700.
Step 4: [Glycine cleavage system H]-N6-octanoyl-L-lysine <=> Dihydrolipoylprotein. [Glycine cleavage system H]-N6-octanoyl-L-lysine + [Fe-S] cluster scaffold protein carrying a [4Fe-4S]2+ cluster + 2 S-Adenosyl-L-methionine + 2 Reduced [2Fe-2S] ferredoxin + 8 H+ <=> Dihydrolipoylprotein + [Fe-S] cluster scaffold protein + 2 Hydrogen sulfide + 4 Fe2+ + 2 L-Methionine + 2 5'-Deoxyadenosine + 2 Oxidized [2Fe-2S] ferredoxin (R12424, EC 2.8.1.8). Catalysed by lipoyl synthase: M973_04450.

Reaction sequence 22:
Step 1: 5-(2-Hydroxyethyl)-4-methylthiazole <=> 4-Methyl-5-(2-phosphooxyethyl)thiazole. ATP + 5-(2-Hydroxyethyl)-4-methylthiazole <=> ADP + 4-Methyl-5-(2-phosphooxyethyl)thiazole (R04448, EC 2.7.1.50). Catalysed by hydroxyethylthiazole kinase: M973_02320.
Step 2: New starting compound: 4-Amino-5-hydroxymethyl-2-methylpyrimidine <=> 4-Amino-2-methyl-5-(phosphooxymethyl)pyrimidine. ATP + 4-Amino-5-hydroxymethyl-2-methylpyrimidine <=> ADP + 4-Amino-2-methyl-5-(phosphooxymethyl)pyrimidine (R03471, EC 2.7.1.49). Catalysed by hydroxymethylpyrimidine/phosphomethylpyrimidine kinase: M973_02330.
Step 3: 4-Amino-2-methyl-5-(phosphooxymethyl)pyrimidine <=> 4-Amino-5-hydroxymethyl-2-methylpyrimidine diphosphate. ATP + 4-Amino-2-methyl-5-(phosphooxymethyl)pyrimidine <=> ADP + 4-Amino-5-hydroxymethyl-2-methylpyrimidine diphosphate (R04509, EC 2.7.4.7). Catalysed by hydroxymethylpyrimidine/phosphomethylpyrimidine kinase: M973_02330.
Step 4: 4-Amino-5-hydroxymethyl-2-methylpyrimidine diphosphate + 4-Methyl-5-(2-phosphooxyethyl)thiazole <=> Thiamin monophosphate. 4-Amino-5-hydroxymethyl-2-methylpyrimidine diphosphate + 4-Methyl-5-(2-phosphooxyethyl)thiazole <=> Diphosphate + Thiamin monophosphate (R03223, EC 2.5.1.3). Catalysed by thiamine-phosphate pyrophosphorylase: M973_02315.

Reaction sequence 23:
Step 1: 3-Phospho-D-glycerate <=> 3-Phosphonooxypyruvate. 3-Phospho-D-glycerate + NAD+ <=> 3-Phosphonooxypyruvate + NADH + H+ (R01513, EC 1.1.1.95). Catalysed by D-3-phosphoglycerate dehydrogenase / 2-oxoglutarate reductase: M973_07215.
Step 2: 3-Phosphonooxypyruvate <=> O-Phospho-L-serine. O-Phospho-L-serine + 2-Oxoglutarate <=> 3-Phosphonooxypyruvate + L-Glutamate (R04173, EC 2.6.1.52). Catalysed by phosphoserine aminotransferase: M973_04935.
Step 3: O-Phospho-L-serine <=> L-Serine. O-Phospho-L-serine + H2O <=> L-Serine + Orthophosphate (R00582, EC 3.1.3.3). Catalysed by phosphoserine phosphatase: M973_04025.

Reaction sequence 24:
Step 1: alpha-D-Glucose <=> alpha-D-Glucose 6-phosphate. ATP + alpha-D-Glucose <=> ADP + alpha-D-Glucose 6-phosphate (R01786, EC 2.7.1.2). Catalysed by glucokinase: M973_02730; glucokinase: M973_05220.
Step 2: alpha-D-Glucose 6-phosphate <=> D-Glucose 1-phosphate. D-Glucose 1-phosphate <=> alpha-D-Glucose 6-phosphate (R00959, EC 5.4.2.2). Catalysed by phosphoglucomutase: M973_03035.
Step 3: D-Glucose 1-phosphate <=> UDP-glucose. Reaction R00289 (M973_04745), as in step 1 of reaction sequence 20.

Reaction sequence 25:
Step 1: Phosphatidate <=> CDP-diacylglycerol. CTP + Phosphatidate <=> Diphosphate + CDP-diacylglycerol (R01799, EC 2.7.7.41). Catalysed by phosphatidate cytidylyltransferase: M973_01495.
Step 2: CDP-diacylglycerol <=> Phosphatidylserine. CDP-diacylglycerol + L-Serine <=> CMP + Phosphatidylserine (R01800, EC 2.7.8.8). Catalysed by CDP-diacylglycerol---serine O-phosphatidyltransferase: M973_02160.
Step 3: Phosphatidylserine <=> Phosphatidylethanolamine. Phosphatidylserine <=> Phosphatidylethanolamine + CO2 (R02055, EC 4.1.1.65). Catalysed by phosphatidylserine decarboxylase: M973_02810.

Reaction sequence 26:
Step 1: Carbamoyl phosphate + L-Ornithine <=> L-Citrulline. Carbamoyl phosphate + L-Ornithine <=> Orthophosphate + L-Citrulline (R01398, EC 2.1.3.3). Catalysed by ornithine carbamoyltransferase: M973_01685.
Step 2: L-Citrulline + L-Aspartate <=> N-(L-Arginino)succinate. ATP + L-Citrulline + L-Aspartate <=> AMP + Diphosphate + N-(L-Arginino)succinate (R01954, EC 6.3.4.5). Catalysed by argininosuccinate synthase: M973_01720.
Step 3: N-(L-Arginino)succinate <=> L-Arginine + Fumarate. N-(L-Arginino)succinate <=> Fumarate + L-Arginine (R01086, EC 4.3.2.1). Catalysed by argininosuccinate lyase: M973_01715.

Reaction sequence 27:
Step 1: L-Glutamate <=> gamma-L-Glutamyl-L-cysteine. ATP + L-Glutamate + L-Cysteine <=> ADP + Orthophosphate + gamma-L-Glutamyl-L-cysteine (R00894, EC 6.3.2.2). Catalysed by glutamate---cysteine ligase: M973_01765.
Step 2: gamma-L-Glutamyl-L-cysteine <=> Glutathione. ATP + gamma-L-Glutamyl-L-cysteine + Glycine <=> ADP + Orthophosphate + Glutathione (R00497, EC 6.3.2.3). Catalysed by glutathione synthase: M973_05160.

Reaction sequence 28:
Step 1: Acetyl-CoA <=> Acetyl phosphate. Acetyl-CoA + Orthophosphate <=> CoA + Acetyl phosphate (R00230, EC 2.3.1.8). Catalysed by phosphate acetyltransferase: M973_00920.
Step 2: Acetyl phosphate <=> Acetate. ATP + Acetate <=> ADP + Acetyl phosphate (R00315, EC 2.7.2.1). Catalysed by acetate kinase: M973_00915.

Reaction sequence 29:
Step 1: Starch <=> D-Glucose 1-phosphate. Starch + Orthophosphate <=> Amylose + D-Glucose 1-phosphate (R02111, EC 2.4.1.1). Catalysed by glycogen phosphorylase: M973_03050; 4-alpha-glucanotransferase: M973_03055; pullulanase: M973_03025.
Step 2: D-Glucose 1-phosphate <=> D-Glucose 6-phosphate (R08639, EC 5.4.2.2). Catalysed by phosphoglucomutase: M973_03035.

Reaction sequence 30:
Step 1: L-Proline <=> (S)-1-Pyrroline-5-carboxylate. L-Proline + Quinone <=> (S)-1-Pyrroline-5-carboxylate + Hydroquinone (R01253, EC 1.5.5.2). Catalysed by RHH-type transcriptional regulator, proline utilization regulon repressor / proline dehydrogenase / delta 1-pyrroline-5-carboxylate dehydrogenase: M973_06315.
Step 2: (S)-1-Pyrroline-5-carboxylate <=> L-Glutamate 5-semialdehyde. L-Glutamate 5-semialdehyde <=> (S)-1-Pyrroline-5-carboxylate + H2O (R03314). Non-enzymatic.
Step 3: L-Glutamate 5-semialdehyde <=> L-Glutamate. L-Glutamate 5-semialdehyde + NADP+ + H2O <=> L-Glutamate + NADPH + H+ (R13148, EC 1.2.1.88). Catalysed by RHH-type transcriptional regulator, proline utilization regulon repressor / proline dehydrogenase / delta 1-pyrroline-5-carboxylate dehydrogenase: M973_06315.

Reaction sequence 31:
Step 1: GDP-mannose <=> GDP-4-dehydro-6-deoxy-D-mannose. GDP-mannose <=> GDP-4-dehydro-6-deoxy-D-mannose + H2O (R00888, EC 4.2.1.47). Catalysed by GDPmannose 4,6-dehydratase: M973_08325.
Step 2: GDP-4-dehydro-6-deoxy-D-mannose <=> GDP-L-fucose. GDP-L-fucose + NADP+ <=> GDP-4-dehydro-6-deoxy-D-mannose + NADPH + H+ (R05692, EC 1.1.1.271). Catalysed by GDP-L-fucose synthase: M973_08320.

Reaction sequence 32 (genes listed for only part of it):
Step 1: Palmitoyl-CoA <=> trans-Hexadec-2-enoyl-CoA. Palmitoyl-CoA + FAD <=> trans-Hexadec-2-enoyl-CoA + FADH2 (R01279, EC 1.3.99.-). Catalysed by acyl-CoA dehydrogenase: M973_08375.
Step 2: trans-Hexadec-2-enoyl-CoA <=> (S)-3-Hydroxyhexadecanoyl-CoA. Reaction R04738. No gene is listed for this step.
Step 3: (S)-3-Hydroxyhexadecanoyl-CoA <=> 3-Oxopalmitoyl-CoA. (S)-3-Hydroxyhexadecanoyl-CoA + NAD+ <=> 3-Oxopalmitoyl-CoA + NADH + H+ (R04737, EC 1.1.1.35). Catalysed by 3-hydroxyacyl-CoA dehydrogenase: M973_08380.
Step 4: 3-Oxopalmitoyl-CoA <=> Tetradecanoyl-CoA + Acetyl-CoA. Tetradecanoyl-CoA + Acetyl-CoA <=> CoA + 3-Oxopalmitoyl-CoA (R03991, EC 2.3.1.16). Catalysed by acetyl-CoA acyltransferase: M973_08385.
Step 5: Tetradecanoyl-CoA <=> trans-Tetradec-2-enoyl-CoA. Tetradecanoyl-CoA + FAD <=> trans-Tetradec-2-enoyl-CoA + FADH2 (R03990, EC 1.3.99.-). Catalysed by acyl-CoA dehydrogenase: M973_08375.
Step 6: trans-Tetradec-2-enoyl-CoA <=> (S)-3-Hydroxytetradecanoyl-CoA. Reaction R04740. No gene is listed for this step.
Step 7: (S)-3-Hydroxytetradecanoyl-CoA <=> 3-Oxotetradecanoyl-CoA. (S)-3-Hydroxytetradecanoyl-CoA + NAD+ <=> 3-Oxotetradecanoyl-CoA + NADH (R04739, EC 1.1.1.35). Catalysed by 3-hydroxyacyl-CoA dehydrogenase: M973_08380.
Step 8: 3-Oxotetradecanoyl-CoA <=> Lauroyl-CoA + Acetyl-CoA. Lauroyl-CoA + Acetyl-CoA <=> CoA + 3-Oxotetradecanoyl-CoA (R03858, EC 2.3.1.16). Catalysed by acetyl-CoA acyltransferase: M973_08385.
Step 9: Lauroyl-CoA <=> 2-trans-Dodecenoyl-CoA. Lauroyl-CoA + FAD <=> 2-trans-Dodecenoyl-CoA + FADH2 (R03857, EC 1.3.99.-). Catalysed by acyl-CoA dehydrogenase: M973_08375.
Step 10: 2-trans-Dodecenoyl-CoA <=> (S)-3-Hydroxydodecanoyl-CoA. Reaction R04170. No gene is listed for this step.
Step 11: (S)-3-Hydroxydodecanoyl-CoA <=> 3-Oxododecanoyl-CoA. (S)-3-Hydroxydodecanoyl-CoA + NAD+ <=> 3-Oxododecanoyl-CoA + NADH + H+ (R04741, EC 1.1.1.35). Catalysed by 3-hydroxyacyl-CoA dehydrogenase: M973_08380.
Step 12: 3-Oxododecanoyl-CoA <=> Decanoyl-CoA + Acetyl-CoA. Decanoyl-CoA + Acetyl-CoA <=> CoA + 3-Oxododecanoyl-CoA (R04742, EC 2.3.1.16). Catalysed by acetyl-CoA acyltransferase: M973_08385.
Step 13: Decanoyl-CoA <=> trans-Dec-2-enoyl-CoA. Decanoyl-CoA + FAD <=> trans-Dec-2-enoyl-CoA + FADH2 (R04754, EC 1.3.99.-). Catalysed by acyl-CoA dehydrogenase: M973_08375.
Step 14: trans-Dec-2-enoyl-CoA <=> (S)-Hydroxydecanoyl-CoA. Reaction R04744. No gene is listed for this step.
Step 15: (S)-Hydroxydecanoyl-CoA <=> 3-Oxodecanoyl-CoA. (S)-Hydroxydecanoyl-CoA + NAD+ <=> 3-Oxodecanoyl-CoA + NADH + H+ (R04743, EC 1.1.1.35). Catalysed by 3-hydroxyacyl-CoA dehydrogenase: M973_08380.
Step 16: 3-Oxodecanoyl-CoA <=> Octanoyl-CoA + Acetyl-CoA. Octanoyl-CoA + Acetyl-CoA <=> CoA + 3-Oxodecanoyl-CoA (R03778, EC 2.3.1.16). Catalysed by acetyl-CoA acyltransferase: M973_08385.
Step 17: Octanoyl-CoA <=> trans-Oct-2-enoyl-CoA. Octanoyl-CoA + FAD <=> trans-Oct-2-enoyl-CoA + FADH2 (R03777, EC 1.3.99.-). Catalysed by acyl-CoA dehydrogenase: M973_08375.
Step 18: trans-Oct-2-enoyl-CoA <=> (S)-3-Hydroxyoctanoyl-CoA. Reaction R04746. No gene is listed for this step.
Step 19: (S)-3-Hydroxyoctanoyl-CoA <=> 3-Oxooctanoyl-CoA. (S)-3-Hydroxyoctanoyl-CoA + NAD+ <=> 3-Oxooctanoyl-CoA + NADH + H+ (R04745, EC 1.1.1.35). Catalysed by 3-hydroxyacyl-CoA dehydrogenase: M973_08380.
Step 20: 3-Oxooctanoyl-CoA <=> Hexanoyl-CoA + Acetyl-CoA. Hexanoyl-CoA + Acetyl-CoA <=> CoA + 3-Oxooctanoyl-CoA (R04747, EC 2.3.1.16). Catalysed by acetyl-CoA acyltransferase: M973_08385.
Step 21: Hexanoyl-CoA <=> trans-Hex-2-enoyl-CoA. Hexanoyl-CoA + FAD <=> trans-Hex-2-enoyl-CoA + FADH2 (R04751, EC 1.3.99.-). Catalysed by acyl-CoA dehydrogenase: M973_08375.
Step 22: trans-Hex-2-enoyl-CoA <=> (S)-Hydroxyhexanoyl-CoA. Reaction R04749. No gene is listed for this step.
Step 23: (S)-Hydroxyhexanoyl-CoA <=> 3-Oxohexanoyl-CoA. (S)-Hydroxyhexanoyl-CoA + NAD+ <=> 3-Oxohexanoyl-CoA + NADH + H+ (R04748, EC 1.1.1.35). Catalysed by 3-hydroxyacyl-CoA dehydrogenase: M973_08380.
Step 24: 3-Oxohexanoyl-CoA <=> Butanoyl-CoA + Acetyl-CoA. Acetyl-CoA + Butanoyl-CoA <=> CoA + 3-Oxohexanoyl-CoA (R01177, EC 2.3.1.16). Catalysed by acetyl-CoA acyltransferase: M973_08385.
Step 25: Butanoyl-CoA <=> Crotonoyl-CoA. Butanoyl-CoA + FAD <=> FADH2 + Crotonoyl-CoA (R01175, EC 1.3.99.-). Catalysed by acyl-CoA dehydrogenase: M973_08375.
Step 26: Crotonoyl-CoA <=> (S)-3-Hydroxybutanoyl-CoA. Reaction R03026. No gene is listed for this step.
Step 27: (S)-3-Hydroxybutanoyl-CoA <=> Acetoacetyl-CoA. (S)-3-Hydroxybutanoyl-CoA + NAD+ <=> Acetoacetyl-CoA + NADH + H+ (R01975, EC 1.1.1.35). Catalysed by 3-hydroxyacyl-CoA dehydrogenase: M973_08380.
Step 28: Acetoacetyl-CoA <=> Acetyl-CoA. 2 Acetyl-CoA <=> CoA + Acetoacetyl-CoA (R00238, EC 2.3.1.16). Catalysed by acetyl-CoA acyltransferase: M973_08385.

Reaction sequence 33 (genes listed for only part of it):
Step 1: UDP-N-acetyl-alpha-D-glucosamine <=> UDP-3-O-(3-hydroxytetradecanoyl)-N-acetylglucosamine. (3R)-3-Hydroxytetradecanoyl-[acyl-carrier protein] + UDP-N-acetyl-alpha-D-glucosamine <=> Acyl-carrier protein + UDP-3-O-(3-hydroxytetradecanoyl)-N-acetylglucosamine (R04567, EC 2.3.1.129). Catalysed by UDP-N-acetylglucosamine acyltransferase: M973_08620.
Step 2: UDP-3-O-(3-hydroxytetradecanoyl)-N-acetylglucosamine <=> UDP-3-O-(3-hydroxytetradecanoyl)-D-glucosamine. UDP-3-O-(3-hydroxytetradecanoyl)-N-acetylglucosamine + H2O <=> UDP-3-O-(3-hydroxytetradecanoyl)-D-glucosamine + Acetate (R04587, EC 3.5.1.108). Catalysed by UDP-3-O-[3-hydroxymyristoyl] N-acetylglucosamine deacetylase: lpxC (M973_01120).
Step 3: UDP-3-O-(3-hydroxytetradecanoyl)-D-glucosamine <=> UDP-2,3-bis(3-hydroxytetradecanoyl)glucosamine. UDP-3-O-(3-hydroxytetradecanoyl)-D-glucosamine + (3R)-3-Hydroxytetradecanoyl-[acyl-carrier protein] <=> UDP-2,3-bis(3-hydroxytetradecanoyl)glucosamine + Acyl-carrier protein (R04550, EC 2.3.1.191). Catalysed by UDP-3-O-[3-hydroxymyristoyl] glucosamine N-acyltransferase: M973_08630.
Step 4: UDP-2,3-bis(3-hydroxytetradecanoyl)glucosamine <=> Lipid X. UDP-2,3-bis(3-hydroxytetradecanoyl)glucosamine + H2O <=> UMP + Lipid X (R04549, EC 3.6.1.54). Catalysed by UDP-2,3-diacylglucosamine hydrolase: M973_03135.
Step 5: UDP-2,3-bis(3-hydroxytetradecanoyl)glucosamine + Lipid X <=> Lipid A disaccharide. UDP-2,3-bis(3-hydroxytetradecanoyl)glucosamine + Lipid X <=> UDP + Lipid A disaccharide (R04606, EC 2.4.1.182). Catalysed by lipid-A-disaccharide synthase: M973_08615.
Step 6: Lipid A disaccharide <=> 2,3,2'3'-Tetrakis(3-hydroxytetradecanoyl)-D-glucosaminyl-1,6-beta-D-glucosamine 1,4'-bisphosphate. ATP + Lipid A disaccharide <=> ADP + 2,3,2'3'-Tetrakis(3-hydroxytetradecanoyl)-D-glucosaminyl-1,6-beta-D-glucosamine 1,4'-bisphosphate (R04657, EC 2.7.1.130). Catalysed by tetraacyldisaccharide 4'-kinase: M973_09395.
Step 7: 2,3,2'3'-Tetrakis(3-hydroxytetradecanoyl)-D-glucosaminyl-1,6-beta-D-glucosamine 1,4'-bisphosphate <=> 3-Deoxy-D-manno-octulosonyl-lipid IV(A). 2,3,2'3'-Tetrakis(3-hydroxytetradecanoyl)-D-glucosaminyl-1,6-beta-D-glucosamine 1,4'-bisphosphate + CMP-3-deoxy-D-manno-octulosonate <=> 3-Deoxy-D-manno-octulosonyl-lipid IV(A) + CMP (R04658, EC 2.4.99.12). Catalysed by 3-deoxy-D-manno-octulosonic-acid transferase: M973_08550.
Step 8: 3-Deoxy-D-manno-octulosonyl-lipid IV(A) <=> KDO2-lipid IVA. 3-Deoxy-D-manno-octulosonyl-lipid IV(A) + CMP-3-deoxy-D-manno-octulosonate <=> KDO2-lipid IVA + CMP (R05074, EC 2.4.99.13). Catalysed by 3-deoxy-D-manno-octulosonic-acid transferase: M973_08550.
Step 9: KDO2-lipid IVA <=> Lauroyl-KDO2-lipid IV(A). Dodecanoyl-[acyl-carrier protein] + KDO2-lipid IVA <=> Lauroyl-KDO2-lipid IV(A) + Acyl-carrier protein (R05146, EC 2.3.1.241). Catalysed by Kdo2-lipid IVA lauroyltransferase/acyltransferase: M973_00630, M973_00635.
Step 10: Lauroyl-KDO2-lipid IV(A) <=> KDO2-lipid A. Reaction R05075. No gene is listed for this step.

Reaction sequence 34 (genes listed for only part of it):
Step 1: alpha-D-Glucose <=> alpha-D-Glucose 6-phosphate. Reaction R01786 (M973_02730, M973_05220), as in step 1 of reaction sequence 24.
Step 2: alpha-D-Glucose 6-phosphate <=> D-Fructose 6-phosphate (R13199, EC 5.3.1.9). Catalysed by glucose-6-phosphate isomerase: pgi (M973_03930).
Step 3: D-Fructose 6-phosphate <=> D-Fructose 1,6-bisphosphate. Reaction R00756 or R05805. No gene is listed for this step.
Step 4: D-Fructose 1,6-bisphosphate <=> Glycerone phosphate + D-Glyceraldehyde 3-phosphate. Reaction R01068 (M973_07640), as in step 7 of reaction sequence 6.
Step 5: Glycerone phosphate <=> D-Glyceraldehyde 3-phosphate. Reaction R01015 (M973_09545), as in step 6 of reaction sequence 6.
Step 6: D-Glyceraldehyde 3-phosphate <=> 3-Phospho-D-glyceroyl phosphate. Reaction R01061 (M973_07655), as in step 5 of reaction sequence 6.
Step 7: 3-Phospho-D-glyceroyl phosphate <=> 3-Phospho-D-glycerate. Reaction R01512 (M973_07650), as in step 4 of reaction sequence 6.
Step 8: 3-Phospho-D-glycerate <=> 2-Phospho-D-glycerate. Reaction R01518 (M973_03850), as in step 3 of reaction sequence 6.
Step 9: 2-Phospho-D-glycerate <=> Phosphoenolpyruvate. Reaction R00658 (eno), as in step 2 of reaction sequence 6.
Step 10: Phosphoenolpyruvate <=> Pyruvate. ATP + Pyruvate <=> ADP + Phosphoenolpyruvate (R00200, EC 2.7.1.40). Catalysed by pyruvate kinase: M973_07645.

Reaction sequence 35:
Step 1: L-Glutamate <=> L-Glutamyl-tRNA(Glu). tRNA(Glu) + L-Glutamate + ATP <=> L-Glutamyl-tRNA(Glu) + Diphosphate + AMP (R05578, EC 6.1.1.17). Catalysed by glutamyl-tRNA synthetase: gltX (M973_01445).

The pathway described above: Metabolic pathways - Francisella orientalis LADL 07-285A
KEGG pathway fnl01100
